# Biosynthesis of secondary metabolites - Wallemia mellicola (part 1 of 3)
KEGG pathway wse01110
Organism: Wallemia mellicola (Eukaryotes > Fungi > Basidiomycetes > Wallemiomycetes)
Genes are placed on KEGG's reference pathway by orthology. The organism may not use every step.
Only part of this genome's gene assignments is listed here.
Class: Pathway map

Valine/isoleucine biosynthesis, pyruvate => valine / 2-oxobutanoate => isoleucine (module M00019, complete in this genome)
1. Pyruvate <=> (S)-2-Acetolactate. (S)-2-Acetolactate + CO2 <=> 2 Pyruvate (R00226, EC 2.2.1.6). Catalysed by acetolactate synthase I/II/III large subunit: WALSEDRAFT_50492; acetolactate synthase I/III small subunit: WALSEDRAFT_31032.
2. (S)-2-Acetolactate <=> 3-Hydroxy-3-methyl-2-oxobutanoic acid (R05071, EC 1.1.1.86). Catalysed by ketol-acid reductoisomerase: WALSEDRAFT_31078.
3. 3-Hydroxy-3-methyl-2-oxobutanoic acid <=> (R)-2,3-Dihydroxy-3-methylbutanoate. (R)-2,3-Dihydroxy-3-methylbutanoate + NADP+ <=> 3-Hydroxy-3-methyl-2-oxobutanoic acid + NADPH + H+ (R04440, EC 1.1.1.86). Catalysed by ketol-acid reductoisomerase: WALSEDRAFT_31078.
  Alternative to steps 2-3: (S)-2-Acetolactate => (R)-2,3-Dihydroxy-3-methylbutanoate. (R)-2,3-Dihydroxy-3-methylbutanoate + NADP+ <=> (S)-2-Acetolactate + NADPH + H+ (R04439, EC 1.1.1.86). Catalysed by ketol-acid reductoisomerase: WALSEDRAFT_31078.
4. (R)-2,3-Dihydroxy-3-methylbutanoate <=> 3-Methyl-2-oxobutanoic acid. (R)-2,3-Dihydroxy-3-methylbutanoate <=> 3-Methyl-2-oxobutanoic acid + H2O (R04441, EC 4.2.1.9). Catalysed by dihydroxy-acid dehydratase: WALSEDRAFT_43890, WALSEDRAFT_61519.
5. 3-Methyl-2-oxobutanoic acid <=> L-Valine. L-Valine + 2-Oxoglutarate <=> 3-Methyl-2-oxobutanoic acid + L-Glutamate (R01214, EC 2.6.1.42). Catalysed by branched-chain amino acid aminotransferase: WALSEDRAFT_19220.
6. New starting compound: 2-Oxobutanoate <=> (S)-2-Aceto-2-hydroxybutanoate. Pyruvate + 2-Oxobutanoate <=> (S)-2-Aceto-2-hydroxybutanoate + CO2 (R08648, EC 2.2.1.6). Catalysed by acetolactate synthase I/II/III large subunit: WALSEDRAFT_50492; acetolactate synthase I/III small subunit: WALSEDRAFT_31032.
7. (S)-2-Aceto-2-hydroxybutanoate <=> (R)-3-Hydroxy-3-methyl-2-oxopentanoate (R05069, EC 1.1.1.86). Catalysed by ketol-acid reductoisomerase: WALSEDRAFT_31078.
8. (R)-3-Hydroxy-3-methyl-2-oxopentanoate <=> (R)-2,3-Dihydroxy-3-methylpentanoate. (R)-2,3-Dihydroxy-3-methylpentanoate + NADP+ <=> (R)-3-Hydroxy-3-methyl-2-oxopentanoate + NADPH + H+ (R05068, EC 1.1.1.86). Catalysed by ketol-acid reductoisomerase: WALSEDRAFT_31078.
9. (R)-2,3-Dihydroxy-3-methylpentanoate <=> (S)-3-Methyl-2-oxopentanoic acid. (R)-2,3-Dihydroxy-3-methylpentanoate <=> (S)-3-Methyl-2-oxopentanoic acid + H2O (R05070, EC 4.2.1.9). Catalysed by dihydroxy-acid dehydratase: WALSEDRAFT_43890, WALSEDRAFT_61519.
10. (S)-3-Methyl-2-oxopentanoic acid <=> L-Isoleucine. L-Isoleucine + 2-Oxoglutarate <=> (S)-3-Methyl-2-oxopentanoic acid + L-Glutamate (R02199, EC 2.6.1.42). Catalysed by branched-chain amino acid aminotransferase: WALSEDRAFT_19220.

Histidine biosynthesis, PRPP => histidine (module M00026, complete in this genome)
1. 5-Phospho-alpha-D-ribose 1-diphosphate <=> 1-(5-Phospho-D-ribosyl)-ATP. 1-(5-Phospho-D-ribosyl)-ATP + Diphosphate <=> ATP + 5-Phospho-alpha-D-ribose 1-diphosphate (R01071, EC 2.4.2.17). Catalysed by ATP phosphoribosyltransferase: WALSEDRAFT_49185.
2. 1-(5-Phospho-D-ribosyl)-ATP <=> Phosphoribosyl-AMP. 1-(5-Phospho-D-ribosyl)-ATP + H2O <=> Phosphoribosyl-AMP + Diphosphate (R04035, EC 3.6.1.31). Catalysed by phosphoribosyl-ATP pyrophosphohydrolase / phosphoribosyl-AMP cyclohydrolase / histidinol dehydrogenase: WALSEDRAFT_20394.
3. Phosphoribosyl-AMP <=> 5-(5-Phospho-D-ribosylaminoformimino)-1-(5-phosphoribosyl)-imidazole-4-carboxamide. Phosphoribosyl-AMP + H2O <=> 5-(5-Phospho-D-ribosylaminoformimino)-1-(5-phosphoribosyl)-imidazole-4-carboxamide (R04037, EC 3.5.4.19). Catalysed by phosphoribosyl-ATP pyrophosphohydrolase / phosphoribosyl-AMP cyclohydrolase / histidinol dehydrogenase: WALSEDRAFT_20394.
4. 5-(5-Phospho-D-ribosylaminoformimino)-1-(5-phosphoribosyl)-imidazole-4-carboxamide <=> N-(5'-Phospho-D-1'-ribulosylformimino)-5-amino-1-(5''-phospho-D-ribosyl)-4-imidazolecarboxamide (R04640, EC 5.3.1.16). Catalysed by phosphoribosylformimino-5-aminoimidazole carboxamide ribotide isomerase: WALSEDRAFT_37557.
5. N-(5'-Phospho-D-1'-ribulosylformimino)-5-amino-1-(5''-phospho-D-ribosyl)-4-imidazolecarboxamide <=> D-erythro-1-(Imidazol-4-yl)glycerol 3-phosphate. N-(5'-Phospho-D-1'-ribulosylformimino)-5-amino-1-(5''-phospho-D-ribosyl)-4-imidazolecarboxamide + L-Glutamine <=> D-erythro-1-(Imidazol-4-yl)glycerol 3-phosphate + 1-(5'-Phosphoribosyl)-5-amino-4-imidazolecarboxamide + L-Glutamate (R04558, EC 4.3.2.10). Catalysed by imidazole glycerol-phosphate synthase: WALSEDRAFT_59342.
6. D-erythro-1-(Imidazol-4-yl)glycerol 3-phosphate <=> 3-(Imidazol-4-yl)-2-oxopropyl phosphate. D-erythro-1-(Imidazol-4-yl)glycerol 3-phosphate <=> 3-(Imidazol-4-yl)-2-oxopropyl phosphate + H2O (R03457, EC 4.2.1.19). Catalysed by imidazoleglycerol-phosphate dehydratase: WALSEDRAFT_44067.
7. 3-(Imidazol-4-yl)-2-oxopropyl phosphate <=> L-Histidinol phosphate. L-Histidinol phosphate + 2-Oxoglutarate <=> 3-(Imidazol-4-yl)-2-oxopropyl phosphate + L-Glutamate (R03243, EC 2.6.1.9). Catalysed by histidinol-phosphate aminotransferase: WALSEDRAFT_35743.
8. L-Histidinol phosphate <=> L-Histidinol. L-Histidinol phosphate + H2O <=> L-Histidinol + Orthophosphate (R03013, EC 3.1.3.15). Catalysed by histidinol-phosphatase (PHP family): WALSEDRAFT_69011.
9. L-Histidinol <=> L-Histidinal. L-Histidinol + NAD+ <=> L-Histidinal + NADH + H+ (R03012, EC 1.1.1.23). Catalysed by phosphoribosyl-ATP pyrophosphohydrolase / phosphoribosyl-AMP cyclohydrolase / histidinol dehydrogenase: WALSEDRAFT_20394.
10. L-Histidinal <=> L-Histidine. L-Histidinal + H2O + NAD+ <=> L-Histidine + NADH + H+ (R01163, EC 1.1.1.23). Catalysed by phosphoribosyl-ATP pyrophosphohydrolase / phosphoribosyl-AMP cyclohydrolase / histidinol dehydrogenase: WALSEDRAFT_20394.

Heme biosynthesis, animals and fungi, glycine => heme (module M00868, complete in this genome)
1. Glycine <=> 5-Aminolevulinate. Succinyl-CoA + Glycine <=> 5-Aminolevulinate + CoA + CO2 (R00830, EC 2.3.1.37). Catalysed by 5-aminolevulinate synthase: WALSEDRAFT_53868.
2. 5-Aminolevulinate <=> Porphobilinogen. 2 5-Aminolevulinate <=> Porphobilinogen + 2 H2O (R00036, EC 4.2.1.24). Catalysed by porphobilinogen synthase: WALSEDRAFT_64028.
3. Porphobilinogen <=> Hydroxymethylbilane. 4 Porphobilinogen + H2O <=> Hydroxymethylbilane + 4 Ammonia (R00084, EC 2.5.1.61). Catalysed by hydroxymethylbilane synthase: WALSEDRAFT_70893.
4. Hydroxymethylbilane <=> Uroporphyrinogen III. Hydroxymethylbilane <=> Uroporphyrinogen III + H2O (R03165, EC 4.2.1.75). Catalysed by uroporphyrinogen-III synthase: WALSEDRAFT_60921.
5. Uroporphyrinogen III <=> Coproporphyrinogen III. Uroporphyrinogen III <=> Coproporphyrinogen III + 4 CO2 (R03197, EC 4.1.1.37). Catalysed by uroporphyrinogen decarboxylase: WALSEDRAFT_38960.
6. Coproporphyrinogen III <=> Protoporphyrinogen IX. Coproporphyrinogen III + Oxygen <=> Protoporphyrinogen IX + 2 CO2 + 2 H2O (R03220, EC 1.3.3.3). Catalysed by coproporphyrinogen III oxidase: WALSEDRAFT_33509.
7. Protoporphyrinogen IX <=> Protoporphyrin. Protoporphyrinogen IX + 3 Oxygen <=> Protoporphyrin + 3 Hydrogen peroxide (R03222, EC 1.3.3.4). Catalysed by protoporphyrinogen/coproporphyrinogen III oxidase: WALSEDRAFT_68905.
8. Protoporphyrin <=> Heme. Protoporphyrin + Fe2+ <=> Heme + 2 H+ (R00310, EC 4.98.1.1). Catalysed by protoporphyrin/coproporphyrin ferrochelatase: WALSEDRAFT_46749.

Shikimate pathway, phosphoenolpyruvate + erythrose-4P => chorismate (module M00022, complete in this genome)
1. Phosphoenolpyruvate + D-Erythrose 4-phosphate <=> 2-Dehydro-3-deoxy-D-arabino-heptonate 7-phosphate. Phosphoenolpyruvate + D-Erythrose 4-phosphate + H2O <=> 2-Dehydro-3-deoxy-D-arabino-heptonate 7-phosphate + Orthophosphate (R01826, EC 2.5.1.54). Catalysed by 3-deoxy-7-phosphoheptulonate synthase: WALSEDRAFT_15528, WALSEDRAFT_29152.
2. 2-Dehydro-3-deoxy-D-arabino-heptonate 7-phosphate <=> 3-Dehydroquinate. 2-Dehydro-3-deoxy-D-arabino-heptonate 7-phosphate <=> 3-Dehydroquinate + Orthophosphate (R03083, EC 4.2.3.4). Catalysed by pentafunctional AROM polypeptide: WALSEDRAFT_61030.
3. 3-Dehydroquinate <=> 3-Dehydroshikimate. 3-Dehydroquinate <=> 3-Dehydroshikimate + H2O (R03084, EC 4.2.1.10). Catalysed by pentafunctional AROM polypeptide: WALSEDRAFT_61030.
4. 3-Dehydroshikimate <=> Shikimate. Shikimate + NADP+ <=> 3-Dehydroshikimate + NADPH + H+ (R02413, EC 1.1.1.25). Catalysed by pentafunctional AROM polypeptide: WALSEDRAFT_61030.
5. Shikimate <=> Shikimate 3-phosphate. ATP + Shikimate <=> ADP + Shikimate 3-phosphate (R02412, EC 2.7.1.71). Catalysed by pentafunctional AROM polypeptide: WALSEDRAFT_61030.
6. Shikimate 3-phosphate <=> 5-O-(1-Carboxyvinyl)-3-phosphoshikimate. Phosphoenolpyruvate + Shikimate 3-phosphate <=> Orthophosphate + 5-O-(1-Carboxyvinyl)-3-phosphoshikimate (R03460, EC 2.5.1.19). Catalysed by pentafunctional AROM polypeptide: WALSEDRAFT_61030.
7. 5-O-(1-Carboxyvinyl)-3-phosphoshikimate <=> Chorismate. 5-O-(1-Carboxyvinyl)-3-phosphoshikimate <=> Chorismate + Orthophosphate (R01714, EC 4.2.3.5). Catalysed by chorismate synthase: WALSEDRAFT_32267.

Tryptophan biosynthesis, chorismate => tryptophan (module M00023, complete in this genome)
1. Chorismate <=> Anthranilate. Chorismate + Ammonia <=> Anthranilate + Pyruvate + H2O (R00985, EC 4.1.3.27). Catalysed by anthranilate synthase component I: WALSEDRAFT_60673; anthranilate synthase / indole-3-glycerol phosphate synthase / phosphoribosylanthranilate isomerase: WALSEDRAFT_18867. Alternatively: Chorismate + L-Glutamine <=> Anthranilate + Pyruvate + L-Glutamate (R00986, EC 4.1.3.27). Catalysed by anthranilate synthase component I: WALSEDRAFT_60673; anthranilate synthase / indole-3-glycerol phosphate synthase / phosphoribosylanthranilate isomerase: WALSEDRAFT_18867.
2. Anthranilate <=> N-(5-Phospho-D-ribosyl)anthranilate. N-(5-Phospho-D-ribosyl)anthranilate + Diphosphate <=> Anthranilate + 5-Phospho-alpha-D-ribose 1-diphosphate (R01073, EC 2.4.2.18). Catalysed by anthranilate phosphoribosyltransferase: WALSEDRAFT_28710.
3. N-(5-Phospho-D-ribosyl)anthranilate <=> 1-(2-Carboxyphenylamino)-1-deoxy-D-ribulose 5-phosphate (R03509, EC 5.3.1.24). Catalysed by anthranilate synthase / indole-3-glycerol phosphate synthase / phosphoribosylanthranilate isomerase: WALSEDRAFT_18867.
4. 1-(2-Carboxyphenylamino)-1-deoxy-D-ribulose 5-phosphate <=> Indoleglycerol phosphate. 1-(2-Carboxyphenylamino)-1-deoxy-D-ribulose 5-phosphate <=> Indoleglycerol phosphate + CO2 + H2O (R03508, EC 4.1.1.48). Catalysed by anthranilate synthase / indole-3-glycerol phosphate synthase / phosphoribosylanthranilate isomerase: WALSEDRAFT_18867.
5. Indoleglycerol phosphate <=> L-Tryptophan. L-Serine + Indoleglycerol phosphate <=> L-Tryptophan + D-Glyceraldehyde 3-phosphate + H2O (R02722, EC 4.2.1.20). Catalysed by tryptophan synthase: WALSEDRAFT_30707.

Glyoxylate cycle (module M00012, complete in this genome)
1. Acetyl-CoA + Oxaloacetate <=> Citrate. Citrate + CoA <=> Acetyl-CoA + H2O + Oxaloacetate (R00351, EC 2.3.3.1). Catalysed by citrate synthase: WALSEDRAFT_34164.
2. Citrate <=> cis-Aconitate. Citrate <=> cis-Aconitate + H2O (R01325, EC 4.2.1.3). Catalysed by aconitate hydratase: WALSEDRAFT_32974.
3. cis-Aconitate <=> Isocitrate. Isocitrate <=> cis-Aconitate + H2O (R01900, EC 4.2.1.3). Catalysed by aconitate hydratase: WALSEDRAFT_32974.
4. Isocitrate <=> Glyoxylate. Isocitrate <=> Succinate + Glyoxylate (R00479, EC 4.1.3.1). Catalysed by isocitrate/methylisocitrate lyase: WALSEDRAFT_26918.
5. Acetyl-CoA + Glyoxylate <=> (S)-Malate. (S)-Malate + CoA <=> Acetyl-CoA + H2O + Glyoxylate (R00472, EC 2.3.3.9). Catalysed by malate synthase: WALSEDRAFT_60992.
6. (S)-Malate <=> Oxaloacetate. (S)-Malate + NAD+ <=> Oxaloacetate + NADH + H+ (R00342, EC 1.1.1.37). Catalysed by malate dehydrogenase: WALSEDRAFT_31908, WALSEDRAFT_61605.

Threonine biosynthesis, aspartate => homoserine => threonine (module M00018, complete in this genome)
1. L-Aspartate <=> 4-Phospho-L-aspartate. ATP + L-Aspartate <=> ADP + 4-Phospho-L-aspartate (R00480, EC 2.7.2.4). Catalysed by aspartate kinase: WALSEDRAFT_59623.
2. 4-Phospho-L-aspartate <=> L-Aspartate 4-semialdehyde. L-Aspartate 4-semialdehyde + Orthophosphate + NADP+ <=> 4-Phospho-L-aspartate + NADPH + H+ (R02291, EC 1.2.1.11). Catalysed by aspartate-semialdehyde dehydrogenase: WALSEDRAFT_32476.
3. L-Aspartate 4-semialdehyde <=> L-Homoserine. L-Homoserine + NAD+ <=> L-Aspartate 4-semialdehyde + NADH + H+ (R01773, EC 1.1.1.3). Catalysed by homoserine dehydrogenase: WALSEDRAFT_60502. Alternatively: L-Homoserine + NADP+ <=> L-Aspartate 4-semialdehyde + NADPH + H+ (R01775, EC 1.1.1.3). Catalysed by homoserine dehydrogenase: WALSEDRAFT_60502.
4. L-Homoserine <=> O-Phospho-L-homoserine. ATP + L-Homoserine <=> ADP + O-Phospho-L-homoserine (R01771, EC 2.7.1.39). Catalysed by homoserine kinase: WALSEDRAFT_42080.
5. O-Phospho-L-homoserine <=> L-Threonine. O-Phospho-L-homoserine + H2O <=> L-Threonine + Orthophosphate (R01466, EC 4.2.3.1). Catalysed by threonine synthase: WALSEDRAFT_60179.

Leucine biosynthesis, 2-oxoisovalerate => 2-oxoisocaproate (module M00432, complete in this genome)
1. 3-Methyl-2-oxobutanoic acid + Acetyl-CoA <=> alpha-Isopropylmalate. alpha-Isopropylmalate + CoA <=> Acetyl-CoA + 3-Methyl-2-oxobutanoic acid + H2O (R01213, EC 2.3.3.13). Catalysed by 2-isopropylmalate synthase: WALSEDRAFT_59770.
2. alpha-Isopropylmalate <=> (2R,3S)-3-Isopropylmalate. alpha-Isopropylmalate <=> 2-Isopropylmaleate + H2O (R03968, EC 4.2.1.33). Catalysed by 3-isopropylmalate dehydratase: WALSEDRAFT_59873. Then: (2R,3S)-3-Isopropylmalate <=> 2-Isopropylmaleate + H2O (R04001, EC 4.2.1.33). Catalysed by 3-isopropylmalate dehydratase: WALSEDRAFT_59873.
3. (2R,3S)-3-Isopropylmalate => 4-Methyl-2-oxopentanoate. (2R,3S)-3-Isopropylmalate + NAD+ <=> (2S)-2-Isopropyl-3-oxosuccinate + NADH + H+ (R04426, EC 1.1.1.85). Catalysed by 3-isopropylmalate dehydrogenase: WALSEDRAFT_34281. Then: 4-Methyl-2-oxopentanoate + CO2 <=> (2S)-2-Isopropyl-3-oxosuccinate (R01652). Non-enzymatic.

C10-C20 isoprenoid biosynthesis, non-plant eukaryotes (module M00367, complete in this genome)
1. Dimethylallyl diphosphate + Isopentenyl diphosphate <=> Geranyl diphosphate. Dimethylallyl diphosphate + Isopentenyl diphosphate <=> Diphosphate + Geranyl diphosphate (R01658, EC 2.5.1.1). Catalysed by farnesyl diphosphate synthase: WALSEDRAFT_21043; geranylgeranyl diphosphate synthase, type III: WALSEDRAFT_59548.
2. Geranyl diphosphate + Isopentenyl diphosphate <=> trans,trans-Farnesyl diphosphate. Geranyl diphosphate + Isopentenyl diphosphate <=> Diphosphate + trans,trans-Farnesyl diphosphate (R02003, EC 2.5.1.10). Catalysed by farnesyl diphosphate synthase: WALSEDRAFT_21043; geranylgeranyl diphosphate synthase, type III: WALSEDRAFT_59548.
3. trans,trans-Farnesyl diphosphate + Isopentenyl diphosphate <=> Geranylgeranyl diphosphate. trans,trans-Farnesyl diphosphate + Isopentenyl diphosphate <=> Diphosphate + Geranylgeranyl diphosphate (R02061, EC 2.5.1.29). Catalysed by geranylgeranyl diphosphate synthase, type III: WALSEDRAFT_59548.

Ergocalciferol biosynthesis, FPP => ergosterol/ergocalciferol (module M00102, partly present)
1. trans,trans-Farnesyl diphosphate <=> Presqualene diphosphate. 2 trans,trans-Farnesyl diphosphate <=> Diphosphate + Presqualene diphosphate (R00702, EC 2.5.1.21). Catalysed by farnesyl-diphosphate farnesyltransferase: WALSEDRAFT_48978.
2. Presqualene diphosphate <=> Squalene. Presqualene diphosphate + NADPH + H+ <=> Diphosphate + Squalene + NADP+ (R02872, EC 2.5.1.21). Catalysed by farnesyl-diphosphate farnesyltransferase: WALSEDRAFT_48978.
3. Squalene <=> (S)-2,3-Epoxysqualene. Squalene + Oxygen + [Reduced NADPH---hemoprotein reductase] <=> (S)-2,3-Epoxysqualene + [Oxidized NADPH---hemoprotein reductase] + H2O (R02874, EC 1.14.14.17). Catalysed by squalene monooxygenase: WALSEDRAFT_39579.
4. (S)-2,3-Epoxysqualene <=> Lanosterol (R03199, EC 5.4.99.7). Catalysed by lanosterol synthase: WALSEDRAFT_14803.
5. Lanosterol <=> 4,4-Dimethyl-5alpha-cholesta-8,14,24-trien-3beta-ol. Lanosterol + 3 [Reduced NADPH---hemoprotein reductase] + 3 Oxygen <=> 4,4-Dimethyl-5alpha-cholesta-8,14,24-trien-3beta-ol + Formate + 3 [Oxidized NADPH---hemoprotein reductase] + 4 H2O (R05640, EC 1.14.14.154). Catalysed by sterol 14alpha-demethylase: WALSEDRAFT_40560, WALSEDRAFT_59084.
6. 4,4-Dimethyl-5alpha-cholesta-8,14,24-trien-3beta-ol <=> 14-Demethyllanosterol. 14-Demethyllanosterol + NADP+ <=> 4,4-Dimethyl-5alpha-cholesta-8,14,24-trien-3beta-ol + NADPH + H+ (R05639, EC 1.3.1.70). Catalysed by Delta14-sterol reductase: WALSEDRAFT_52480.
7. 14-Demethyllanosterol <=> 4alpha-Methylzymosterol-4-carboxylate. 14-Demethyllanosterol + 6 Ferrocytochrome b5 + 3 Oxygen + 6 H+ <=> 4alpha-Methylzymosterol-4-carboxylate + 6 Ferricytochrome b5 + 4 H2O (R07509, EC 1.14.18.9). Catalysed by methylsterol monooxygenase: WALSEDRAFT_53349.
8. 4alpha-Methylzymosterol-4-carboxylate <=> 3-Keto-4-methylzymosterol. 4alpha-Methylzymosterol-4-carboxylate + NADP+ <=> 3-Keto-4-methylzymosterol + NADPH + H+ + CO2 (R07494, EC 1.1.1.170). Catalysed by sterol-4alpha-carboxylate 3-dehydrogenase (decarboxylating): WALSEDRAFT_38521.
9. 3-Keto-4-methylzymosterol <=> 4alpha-Methylzymosterol. 3-Keto-4-methylzymosterol + NADPH + H+ <=> 4alpha-Methylzymosterol + NADP+ (R07495, EC 1.1.1.270). Catalysed by 3-keto steroid reductase: WALSEDRAFT_70726.
10. 4alpha-Methylzymosterol <=> 4alpha-Carboxy-5alpha-cholesta-8,24-dien-3beta-ol. 4alpha-Methylzymosterol + 6 Ferrocytochrome b5 + 3 Oxygen + 6 H+ <=> 4alpha-Carboxy-5alpha-cholesta-8,24-dien-3beta-ol + 6 Ferricytochrome b5 + 4 H2O (R12403, EC 1.14.18.9). Catalysed by methylsterol monooxygenase: WALSEDRAFT_53349.
11. 4alpha-Carboxy-5alpha-cholesta-8,24-dien-3beta-ol <=> Zymosterone. 4alpha-Carboxy-5alpha-cholesta-8,24-dien-3beta-ol + NADP+ <=> Zymosterone + NADPH + H+ + CO2 (R12404, EC 1.1.1.170). Catalysed by sterol-4alpha-carboxylate 3-dehydrogenase (decarboxylating): WALSEDRAFT_38521.
12. Zymosterone <=> Zymosterol. Zymosterone + NADPH + H+ <=> Zymosterol + NADP+ (R12405, EC 1.1.1.270). Catalysed by 3-keto steroid reductase: WALSEDRAFT_70726.
13. Zymosterol <=> Fecosterol. S-Adenosyl-L-methionine + Zymosterol <=> S-Adenosyl-L-homocysteine + Fecosterol (R04427, EC 2.1.1.41). Catalysed by sterol 24-C-methyltransferase: WALSEDRAFT_15798.
14. Fecosterol => Episterol. Reaction R07497.
15. Episterol <=> 5-Dehydroepisterol. Episterol + 2 Ferrocytochrome b5 + Oxygen + 2 H+ <=> 5-Dehydroepisterol + 2 Ferricytochrome b5 + 2 H2O (R07491, EC 1.14.19.20). Catalysed by Delta7-sterol 5-desaturase: WALSEDRAFT_61115.
16. 5-Dehydroepisterol <=> Ergosta-5,7,22,24(28)-tetraen-3beta-ol. 5-Dehydroepisterol + NADPH + H+ + Oxygen <=> Ergosta-5,7,22,24(28)-tetraen-3beta-ol + NADP+ + 2 H2O (R07506, EC 1.14.19.41). Catalysed by sterol 22-desaturase: WALSEDRAFT_69870.
17. Ergosta-5,7,22,24(28)-tetraen-3beta-ol <=> Ergosterol. Ergosterol + NADP+ <=> Ergosta-5,7,22,24(28)-tetraen-3beta-ol + NADPH + H+ (R05641, EC 1.3.1.71). Catalysed by Delta24(24(1))-sterol reductase: sts1 (WALSEDRAFT_61402).
18. Ergosterol => Vitamin D2. Ergosterol + hn <=> Vitamin D2 (R03677). Non-enzymatic.

Photorespiration (module M00532, partly present)
1. D-Ribulose 1,5-bisphosphate <=> 2-Phosphoglycolate + 3-Phospho-D-glycerate. Reaction R03140.
2. 2-Phosphoglycolate <=> Glycolate. Reaction R01334.
3. Glycolate + Oxygen <=> Glyoxylate + Hydrogen peroxide (R00475, EC 1.1.3.15). Catalysed by (S)-2-hydroxy-acid oxidase: WALSEDRAFT_59627.
4. Hydrogen peroxide <=> Oxygen. 2 Hydrogen peroxide <=> Oxygen + 2 H2O (R00009, EC 1.11.1.6). Catalysed by catalase: WALSEDRAFT_65849.
5. From the product of step 3: Glyoxylate + L-Glutamate <=> 2-Oxoglutarate + Glycine. Glycine + 2-Oxoglutarate <=> Glyoxylate + L-Glutamate (R00372, EC 2.6.1.44). Catalysed by alanine-glyoxylate transaminase / serine-glyoxylate transaminase / serine-pyruvate transaminase: WALSEDRAFT_26864.
  Alternative to step 5: Glyoxylate => Glycine. L-Alanine + Glyoxylate <=> Pyruvate + Glycine (R00369, EC 2.6.1.44). Catalysed by alanine-glyoxylate transaminase / serine-glyoxylate transaminase / serine-pyruvate transaminase: WALSEDRAFT_26864.
6. Glycine <=> L-Serine. 5,10-Methylenetetrahydrofolate + Glycine + H2O <=> Tetrahydrofolate + L-Serine (R00945, EC 2.1.2.1). Catalysed by glycine hydroxymethyltransferase: WALSEDRAFT_33391.
7. L-Serine + Glyoxylate <=> Hydroxypyruvate + Glycine (R00588, EC 2.6.1.45). Catalysed by alanine-glyoxylate transaminase / serine-glyoxylate transaminase / serine-pyruvate transaminase: WALSEDRAFT_26864.
8. Hydroxypyruvate <=> D-Glycerate. D-Glycerate + NAD+ <=> Hydroxypyruvate + NADH + H+ (R01388, EC 1.1.1.26, 1.1.1.81). Catalysed by glyoxylate reductase: WALSEDRAFT_59639; glyoxylate/hydroxypyruvate reductase: WALSEDRAFT_60295. Alternatively: D-Glycerate + NADP+ <=> Hydroxypyruvate + NADPH + H+ (R01392, EC 1.1.1.79, 1.1.1.81). Catalysed by glyoxylate/hydroxypyruvate reductase: WALSEDRAFT_60295.
9. D-Glycerate <=> 3-Phospho-D-glycerate. ATP + D-Glycerate <=> ADP + 3-Phospho-D-glycerate (R01514, EC 2.7.1.31). Catalysed by D-glycerate 3-kinase: WALSEDRAFT_36041.
10. From the product of step 7: Glycine <=> Ammonia. Glycine + Tetrahydrofolate + NAD+ <=> 5,10-Methylenetetrahydrofolate + Ammonia + CO2 + NADH + H+ (R01221, EC 1.4.1.27). Catalysed by glycine cleavage system P protein (glycine dehydrogenase): WALSEDRAFT_30944; dihydrolipoyl dehydrogenase: WALSEDRAFT_52848; glycine cleavage system T protein (aminomethyltransferase): WALSEDRAFT_59699; glycine cleavage system H protein: WALSEDRAFT_31655.

C5 isoprenoid biosynthesis, mevalonate pathway (module M00095, partly present)
1. Acetyl-CoA <=> Acetoacetyl-CoA. 2 Acetyl-CoA <=> CoA + Acetoacetyl-CoA (R00238, EC 2.3.1.16, 2.3.1.9). Catalysed by acetyl-CoA C-acetyltransferase: WALSEDRAFT_32865; acetyl-CoA acyltransferase 1: WALSEDRAFT_30751.
2. Acetoacetyl-CoA + Acetyl-CoA <=> (S)-3-Hydroxy-3-methylglutaryl-CoA. (S)-3-Hydroxy-3-methylglutaryl-CoA + CoA <=> Acetyl-CoA + H2O + Acetoacetyl-CoA (R01978, EC 2.3.3.10). Catalysed by hydroxymethylglutaryl-CoA synthase: WALSEDRAFT_33362.
3. (S)-3-Hydroxy-3-methylglutaryl-CoA <=> (R)-Mevalonate. (R)-Mevalonate + CoA + 2 NADP+ <=> (S)-3-Hydroxy-3-methylglutaryl-CoA + 2 NADPH + 2 H+ (R02082, EC 1.1.1.34). Catalysed by hydroxymethylglutaryl-CoA reductase (NADPH): WALSEDRAFT_27329.
4. (R)-Mevalonate <=> (R)-5-Phosphomevalonate. Reaction R02245.
5. (R)-5-Phosphomevalonate <=> (R)-5-Diphosphomevalonate. ATP + (R)-5-Phosphomevalonate <=> ADP + (R)-5-Diphosphomevalonate (R03245, EC 2.7.4.2). Catalysed by phosphomevalonate kinase: WALSEDRAFT_20133.
6. (R)-5-Diphosphomevalonate <=> Isopentenyl diphosphate. ATP + (R)-5-Diphosphomevalonate <=> ADP + Orthophosphate + Isopentenyl diphosphate + CO2 (R01121, EC 4.1.1.33). Catalysed by diphosphomevalonate decarboxylase: WALSEDRAFT_40592.
7. Isopentenyl diphosphate <=> Dimethylallyl diphosphate (R01123, EC 5.3.3.2). Catalysed by isopentenyl-diphosphate Delta-isomerase: WALSEDRAFT_60718.

Siroheme biosynthesis, glutamyl-tRNA => siroheme (module M00846, partly present)
1. L-Glutamyl-tRNA(Glu) <=> (S)-4-Amino-5-oxopentanoate. Reaction R04109.
2. (S)-4-Amino-5-oxopentanoate <=> 5-Aminolevulinate. Reaction R02272.
3. 5-Aminolevulinate <=> Porphobilinogen. Reaction R00036 (WALSEDRAFT_64028), as in step 2 of module M00868.
4. Porphobilinogen <=> Hydroxymethylbilane. Reaction R00084 (WALSEDRAFT_70893), as in step 3 of module M00868.
5. Hydroxymethylbilane <=> Uroporphyrinogen III. Reaction R03165 (WALSEDRAFT_60921), as in step 4 of module M00868.
6. Uroporphyrinogen III <=> Precorrin 2. 2 S-Adenosyl-L-methionine + Uroporphyrinogen III <=> 2 S-Adenosyl-L-homocysteine + Precorrin 2 (R03194, EC 2.1.1.107). Catalysed by uroporphyrin-III C-methyltransferase: WALSEDRAFT_42791.
7. Precorrin 2 <=> Sirohydrochlorin. Precorrin 2 + NAD+ <=> Sirohydrochlorin + NADH + H+ (R03947, EC 1.3.1.76). Catalysed by precorrin-2 dehydrogenase / sirohydrochlorin ferrochelatase: WALSEDRAFT_50897.
8. Sirohydrochlorin <=> Siroheme. Siroheme + 2 H+ <=> Fe2+ + Sirohydrochlorin (R02864, EC 4.99.1.4). Catalysed by precorrin-2 dehydrogenase / sirohydrochlorin ferrochelatase: WALSEDRAFT_50897.

Pantothenate biosynthesis, valine/L-aspartate => pantothenate (module M00119, partly present)
1. L-Valine <=> 3-Methyl-2-oxobutanoic acid. Reaction R01214 (WALSEDRAFT_19220), as in step 5 of module M00019.
2. 3-Methyl-2-oxobutanoic acid <=> 2-Dehydropantoate. 5,10-Methylenetetrahydrofolate + 3-Methyl-2-oxobutanoic acid + H2O <=> Tetrahydrofolate + 2-Dehydropantoate (R01226, EC 2.1.2.11). Catalysed by 3-methyl-2-oxobutanoate hydroxymethyltransferase: WALSEDRAFT_64600.
3. 2-Dehydropantoate <=> (R)-Pantoate. (R)-Pantoate + NADP+ <=> 2-Dehydropantoate + NADPH + H+ (R02472, EC 1.1.1.169). Catalysed by 2-dehydropantoate 2-reductase: WALSEDRAFT_12931, WALSEDRAFT_38557, WALSEDRAFT_48307, WALSEDRAFT_56729.
4. New starting compound: L-Aspartate <=> beta-Alanine. L-Aspartate <=> beta-Alanine + CO2 (R00489, EC 4.1.1.15). Catalysed by glutamate decarboxylase: WALSEDRAFT_60298.
5. (R)-Pantoate + beta-Alanine <=> Pantothenate. ATP + (R)-Pantoate + beta-Alanine <=> AMP + Diphosphate + Pantothenate (R02473, EC 6.3.2.1). Catalysed by pantoate--beta-alanine ligase: WALSEDRAFT_60254.

Ornithine-ammonia cycle (module M00978, partly present)
1. Ammonia <=> L-Glutamine. ATP + L-Glutamate + Ammonia <=> ADP + Orthophosphate + L-Glutamine (R00253, EC 6.3.1.2). Catalysed by glutamine synthetase: WALSEDRAFT_18879, WALSEDRAFT_31122.
2. L-Glutamine <=> Carbamoyl phosphate. 2 ATP + L-Glutamine + HCO3- + H2O <=> 2 ADP + Orthophosphate + L-Glutamate + Carbamoyl phosphate (R00575, EC 6.3.5.5). Catalysed by carbamoyl-phosphate synthase large subunit: WALSEDRAFT_60440; carbamoyl-phosphate synthase small subunit: WALSEDRAFT_39995; carbamoyl-phosphate synthase / aspartate carbamoyltransferase: WALSEDRAFT_31765.
3. Carbamoyl phosphate <=> L-Citrulline. Carbamoyl phosphate + L-Ornithine <=> Orthophosphate + L-Citrulline (R01398, EC 2.1.3.3). Catalysed by ornithine carbamoyltransferase: WALSEDRAFT_59538.
